Tyrosine Tryptophan and Phenylalanine Metabolism in Lactococcus lactis
Subsystem of lactis_quercetin (AndrasHartmann/OptPipe), a genome-scale metabolic model of Lactococcus lactis. It holds 3 reactions and 4 genes.

- D Erythrose 4 phosphate + H2O + Phosphoenolpyruvate → 2 Dehydro 3 deoxy D arabino heptonate 7 phosphate + Phosphate in the cytoplasm. 3 deoxy D arabino heptulosonate 7 phosphate synthetase, encoded by llmg_0125 or llmg_1227.
- 3_Dehydroquinate ⇌ 3_Dehydroshikimate + H2O in the cytoplasm. 3 dehydroquinate dehydratase, encoded by llmg_0782.
- 3_Dehydroshikimate + H + Nicotinamide adenine dinucleotide phosphate reduced ⇌ NADP+ + Shikimate in the cytoplasm. shikimate dehdrogenase, encoded by llmg_1939.

Genes: llmg_0125, llmg_1227, llmg_0782, llmg_1939